Cardiolipin Biosynthesis CL(22:5(4Z,7Z,10Z,13Z,16Z)/16:1(9Z)/14:0/20:3(11Z,14Z,17Z)) (SMP0236754)

Organism: Homo sapiens
Category: Metabolite Pathway / Metabolic

Summary
Cardiolipin (CL) is an important component of the inner mitochondrial membrane where it constitutes about 20% of the total lipid composition. It is essential for the optimal function of numerous enzymes that are involved in mitochondrial energy metabolism (Wikipedia). Cardiolipin biosynthesis occurs mainly in the mitochondria, but there also exists an alternative synthesis route for CDP-diacylglycerol that takes place in the endoplasmic reticulum. This second route may supplement this pathway. All membrane-localized enzymes are coloured dark green in the image. First, dihydroxyacetone phosphate (or glycerone phosphate) from glycolysis is used by the cytosolic enzyme glycerol-3-phosphate dehydrogenase [NAD(+)] to synthesize sn-glycerol 3-phosphate. Second, the mitochondrial outer membrane enzyme glycerol-3-phosphate acyltransferase esterifies an acyl-group to the sn-1 position of sn-glycerol 3-phosphate to form 1-acyl-sn-glycerol 3-phosphate (lysophosphatidic acid or LPA). Third, the enzyme 1-acyl-sn-glycerol-3-phosphate acyltransferase converts LPA into phosphatidic acid (PA or 1,2-diacyl-sn-glycerol 3-phosphate) by esterifying an acyl-group to the sn-2 position of the glycerol backbone. PA is then transferred to the inner mitochondrial membrane to continue cardiolipin synthesis. Fourth, magnesium-dependent phosphatidate cytidylyltransferase catalyzes the conversion of PA into CDP-diacylglycerol. Fifth, CDP-diacylglycerol--glycerol-3-phosphate 3-phosphatidyltransferase synthesizes phosphatidylglycerophosphate (PGP). Sixth, phosphatidylglycerophosphatase and protein-tyrosine phosphatase dephosphorylates PGP to form phosphatidylglycerol (PG). Last, cardiolipin synthase catalyzes the synthesis of cardiolipin by transferring a phosphatidyl group from a second CDP-diacylglycerol to PG. It requires a divalent metal cation cofactor.

Proteins
Glycerol-3-phosphate dehydrogenase [NAD(+)], cytoplasmic (GPD1, P21695); 1-Acyl-sn-glycerol-3-phosphate acyltransferase epsilon (AGPAT5, Q9NUQ2); Phosphatidate cytidylyltransferase 2 (CDS2, O95674); CDP-diacylglycerol--glycerol-3-phosphate 3-phosphatidyltransferase, mitochondrial (PGS1, Q32NB8); Phosphatidylglycerophosphatase and protein-tyrosine phosphatase 1 (PTPMT1, Q8WUK0); Cardiolipin synthase (CRLS1, Q9UJA2); Glycerol-3-phosphate acyltransferase

Genes in the diagram
GPAM

Metabolites
CDP-DG(22:5(4Z,7Z,10Z,13Z,16Z)/16:1(9Z)); Coenzyme A; Cytidine monophosphate; Cytidine triphosphate; Dihydroxyacetone phosphate; Glycerol 3-phosphate; Hydrogen Ion; LysoPA(22:5(4Z,7Z,10Z,13Z,16Z)/0:0); NAD; NADH; Osbondoyl-CoA; PA(22:5(4Z,7Z,10Z,13Z,16Z)/16:1(9Z)); Palmitoleyl-CoA; PG(16:0/16:0); PGP(22:5(4Z,7Z,10Z,13Z,16Z)/16:1(9Z)); Phosphate; Pyrophosphate; Water

Reactions among these elements
1. Dihydroxyacetone phosphate + NADH => Glycerol 3-phosphate + NAD; catalysed by Glycerol-3-phosphate dehydrogenase [NAD(+)], cytoplasmic (GPD1)
2. Osbondoyl-CoA + Glycerol 3-phosphate => Coenzyme A + LysoPA(22:5(4Z,7Z,10Z,13Z,16Z)/0:0); catalysed by Glycerol-3-phosphate acyltransferase (GPAM)
3. LysoPA(22:5(4Z,7Z,10Z,13Z,16Z)/0:0) + Palmitoleyl-CoA => PA(22:5(4Z,7Z,10Z,13Z,16Z)/16:1(9Z)) + Coenzyme A; catalysed by 1-Acyl-sn-glycerol-3-phosphate acyltransferase epsilon (AGPAT5)
4. Cytidine triphosphate + PA(22:5(4Z,7Z,10Z,13Z,16Z)/16:1(9Z)) => Pyrophosphate + CDP-DG(22:5(4Z,7Z,10Z,13Z,16Z)/16:1(9Z)); catalysed by Phosphatidate cytidylyltransferase 2 (CDS2)
5. CDP-DG(22:5(4Z,7Z,10Z,13Z,16Z)/16:1(9Z)) + Glycerol 3-phosphate => PGP(22:5(4Z,7Z,10Z,13Z,16Z)/16:1(9Z)) + Cytidine monophosphate; catalysed by CDP-diacylglycerol--glycerol-3-phosphate 3-phosphatidyltransferase, mitochondrial (PGS1)

References
PMID 16678169, PMID 21173190, PMID 22409430, PMID 18238778, PMID 24549054, PMID 7772607, PMID 14702039, PMID 17974005